Thiamine metabolism in Staphylococcus aureus subsp aureus JKD6159
Subsystem of AGORA2 Staphylococcus aureus subsp aureus JKD6159, a genome-scale metabolic model of Staphylococcus aureus subsp aureus JKD6159, version 2.01. It holds 9 reactions and 9 genes.

- Adenylyl-[ThiS protein] + S-sulfanylcysteine-[IscS protein] + NADPH ⇌ AMP + HS-[IscS protein] + NADP+ + Thiocarboxy-[ThiS protein] in the cytosol. tRNA uracil 4-sulfurtransferase, encoded by 869816.3.1721_21.peg.
- ATP + L-cysteine + 1-deoxy-D-xylulose 5-phosphate + L-tyrosine → 4-Hydroxy-benzyl alcohol + 4-Methyl-5-(2-phosphoethyl)-thiazole + L-alanine + AMP + CO2 + H2O + H+ + Diphosphate in the cytosol. thiazole phosphate synthesis, encoded by unknown genes and SAA6159_RS08235 and unknown genes.
- 2-Methyl-4-amino-5-hydroxymethylpyrimidine diphosphate + 4-Methyl-5-(2-phosphoethyl)-thiazole + H+ → Diphosphate + Thiamin monophosphate in the cytosol. thiamine-phosphate diphosphorylase (EC 2.5.1.3), encoded by SAA6159_RS10815.
- 2-Methyl-4-amino-5-hydroxymethylpyrimidine diphosphate + 4-Methyl-5-[2-(phosphonooxy)ethyl]-1,3-thiazole-2-carboxylate + 2 H+ ⇌ CO2 + Diphosphate + Thiamin monophosphate in the cytosol. Thiamine-phosphate diphosphorylase, encoded by 869816.3.2101_5.peg.
- ATP + Thiamin → AMP + H+ + Thiamine diphosphate in the cytosol. Thiamin Pyrophosphokinase (Ec 2.7.6.2), encoded by SAA6159_RS05735.
- H2O + Thiamin → 4-Amino-5-hydroxymethyl-2-methylpyrimidine + 4-Methyl-5-(2-hydroxyethyl)-thiazole + H+ in the cytosol. thiaminase (EC 3.5.99.2), encoded by SAA6159_RS10830.
- 4-Amino-5-hydroxymethyl-2-methylpyrimidine + ATP → 4-Amino-2-methyl-5-phosphomethylpyrimidine + ADP + H+ in the cytosol. hydroxymethylpyrimidine kinase (ATP) (EC 2.7.1.49), encoded by SAA6159_RS10825.
- 4-Amino-2-methyl-5-phosphomethylpyrimidine + ATP → 2-Methyl-4-amino-5-hydroxymethylpyrimidine diphosphate + ADP in the cytosol. phosphomethylpyrimidine kinase (EC 2.7.4.7), encoded by 869816.3.2103_18.peg.
- 4-Methyl-5-(2-hydroxyethyl)-thiazole + ATP → 4-Methyl-5-(2-phosphoethyl)-thiazole + ADP + H+ in the cytosol. hydroxyethylthiazole kinase (EC 2.7.1.50), encoded by SAA6159_RS10820.

Genes: SAA6159_RS10820, SAA6159_RS10825, 869816.3.2103_18.peg, 869816.3.1721_21.peg, SAA6159_RS08235, SAA6159_RS05735, SAA6159_RS10830, SAA6159_RS10815, 869816.3.2101_5.peg